Pseudomonas_aeruginosa_PAO1_SEED_model (liaochen1988/Source_code_for_Pseudomonas_Metabolomics_Paper): Chloroalkane and chloroalkene degradation
Organism: Pseudomonas aeruginosa PAO1
3 reactions and 8 genes.
The model file names no subsystems; reactions are grouped by the subsystem or pathway that their identifiers have in BiGG, VMH, KEGG or MetaCyc, so a group may be only a fragment of its pathway.

reaction | equation | compartment | EC | gene rule | PMID
trans-3-Chloro-2-propene-1-ol:NAD+ oxidoreductase | NAD + trans-3-Chloro-2-propene-1-ol ⇌ NADH + H+ + 3-Chloroallyl aldehyde | cytosol_0 | 1.1.1.1 | fig|287.6655.peg.5710 or fig|287.6655.peg.5461 or fig|287.6655.peg.2410 or fig|287.6655.peg.2105 or fig|287.6655.peg.1212 or fig|287.6655.peg.2243 | -
cis-3-Chloro-2-propene-1-ol:NAD+ oxidoreductase | NAD + cis-3-Chloro-2-propene-1-ol ⇌ NADH + H+ + cis-3-Chloroallyl aldehyde | cytosol_0 | 1.1.1.1 | fig|287.6655.peg.2105 or fig|287.6655.peg.1212 or fig|287.6655.peg.2243 or fig|287.6655.peg.5710 or fig|287.6655.peg.2410 or fig|287.6655.peg.5461 | -
dichloromethane chloride lyase adding H2O chloride hydrolysing formaldehyde forming | H2O + Dichloromethane ⇌ Formaldehyde + 2 H+ + 2 Cl- | cytosol_0 | 4.5.1.3 | fig|287.6655.peg.5550 or fig|287.6655.peg.3946 | -